One subsystem of Path2Models BMID000000141235, a genome-scale metabolic model of Trichodesmium erythraeum (strain IMS101): 4 reactions and 4 genes.
The model assigns no subsystems; reactions are grouped by the KEGG pathway of their KEGG reaction, so a group may be only a fragment of its pathway. Arrows are two-way because the pipeline did not curate directions.

1. L-methionine:2-oxo-acid aminotransferase, EC 2.6.1.-, 2.6.1.88
   4-methylthio-2-oxobutanoate + an L-amino acid ⇌ a 2-oxocarboxylate + L-methionine zwitterion  (intracellular)
   Genes: MetaCyc_GJDR_896_MONOMER

2. L-Valine:2-oxoglutarate aminotransferase, EC 2.6.1.42, 2.6.1.6
   3-methyl-2-oxobutanoate + L-glutamate ⇌ L-valine zwitterion + 2-oxoglutarate  (intracellular)
   Genes: Tery_0889 or Tery_3688 or MetaCyc_GJDR_4136_MONOMER or MetaCyc_GJDR_896_MONOMER

3. L-Isoleucine:2-oxoglutarate aminotransferase, EC 2.6.1.42, 2.6.1.67
   2-oxoglutarate + L-isoleucine zwitterion ⇌ (S)-3-methyl-2-oxovalerate + L-glutamate  (intracellular)
   Genes: Tery_0889 or MetaCyc_GJDR_4136_MONOMER or MetaCyc_GJDR_896_MONOMER

4. L-Leucine:2-oxoglutarate aminotransferase, EC 2.6.1.42, 2.6.1.6, 2.6.1.67
   4-methyl-2-oxopentanoate + L-glutamate ⇌ L-leucine zwitterion + 2-oxoglutarate  (intracellular)
   Genes: Tery_0889 or MetaCyc_GJDR_4136_MONOMER or MetaCyc_GJDR_896_MONOMER

Genes: Tery_0889, Tery_3688, MetaCyc_GJDR_4136_MONOMER, MetaCyc_GJDR_896_MONOMER

Subsystem: Glucosinolate biosynthesis